bin5.fa_assembly.RAST.mdl (vicru93/Community-scale-metabolic-modelling-in-AD): Nicotinate and nicotinamide metabolism
Organism: an organism or community that the file does not name
10 reactions and 15 genes.
The model file names no subsystems; reactions are grouped by the subsystem or pathway that their identifiers have in BiGG, VMH, KEGG or MetaCyc, so a group may be only a fragment of its pathway.

- H2O + Nicotinamide ribonucleotide → Phosphate + N-Ribosylnicotinamide in the cytosol. Nicotinamide ribonucleotide phosphohydrolase (EC 3.1.3.5), encoded by bin5.fa_assembly.RAST.CDS.2212_mRNA and bin5.fa_assembly.RAST.CDS.284 and bin5.fa_assembly.RAST.CDS.284_mRNA and bin5.fa_assembly.RAST.CDS.2212.
- H2O + Nicotinamide → NH3 + Niacin in the cytosol. Nicotinamide amidohydrolase (EC 3.5.1.4, 3.5.1.19), encoded by bin5.fa_assembly.RAST.CDS.2102_mRNA and bin5.fa_assembly.RAST.CDS.2102.
- H2O + ATP + PRPP + Niacin → ADP + Phosphate + PPi + H+ + Nicotinate ribonucleotide in the cytosol. nicotinic acid mononucleotide pyrophosphorylase (EC 2.4.2.11, 6.3.4.21), encoded by bin5.fa_assembly.RAST.CDS.2173 and bin5.fa_assembly.RAST.CDS.2173_mRNA.
- H2O + Nicotinate ribonucleotide → Phosphate + Nicotinate D-ribonucleoside in the cytosol. Nicotinate D-ribonucleotide phosphohydrolase (EC 3.1.3.5), encoded by bin5.fa_assembly.RAST.CDS.2212_mRNA and bin5.fa_assembly.RAST.CDS.284 and bin5.fa_assembly.RAST.CDS.284_mRNA and bin5.fa_assembly.RAST.CDS.2212.
- ATP + Nicotinate ribonucleotide ⇌ PPi + Deamido-NAD in the cytosol. ATP:nicotinamide-nucleotide adenylyltransferase (EC 2.7.7.1, 2.7.7.18), encoded by bin5.fa_assembly.RAST.CDS.566_mRNA and bin5.fa_assembly.RAST.CDS.566.
- H2O + ATP + L-Glutamine + Deamido-NAD → NAD + PPi + AMP + L-Glutamate + 2 H+ in the cytosol. Deamido-NAD+:L-glutamine amido-ligase (AMP-forming) (EC 6.3.5.1), encoded by bin5.fa_assembly.RAST.CDS.1723.
- ATP + NH3 + Deamido-NAD → NAD + PPi + AMP + 2 H+ in the cytosol. deamido-NAD+:ammonia ligase (AMP-forming) (EC 6.3.5.1, 6.3.1.5), encoded by bin5.fa_assembly.RAST.CDS.1723 and bin5.fa_assembly.RAST.CDS.1225 and bin5.fa_assembly.RAST.CDS.1225_mRNA.
- PPi + Nicotinate ribonucleotide ⇌ PRPP + Niacin in the cytosol. Nicotinate D-ribonucleotide:diphosphate phosphoribosyltransferase (EC 2.4.2.11), encoded by bin5.fa_assembly.RAST.CDS.2173 and bin5.fa_assembly.RAST.CDS.2173_mRNA.
- ATP + Nicotinamide ribonucleotide → NAD + PPi in the cytosol. ATP:nicotinamide-nucleotide adenylyltransferase (EC 2.7.7.1, 2.7.7.18), encoded by bin5.fa_assembly.RAST.CDS.566_mRNA and bin5.fa_assembly.RAST.CDS.566.
- ATP + NAD ⇌ NADP + ADP + H+ in the cytosol. ATP:NAD+ 2'-phosphotransferase (EC 2.7.1.23), encoded by bin5.fa_assembly.RAST.CDS.343 and bin5.fa_assembly.RAST.CDS.343_mRNA.

Genes: bin5.fa_assembly.RAST.CDS.2212_mRNA, bin5.fa_assembly.RAST.CDS.284, bin5.fa_assembly.RAST.CDS.284_mRNA, bin5.fa_assembly.RAST.CDS.2212, bin5.fa_assembly.RAST.CDS.1723, bin5.fa_assembly.RAST.CDS.2102_mRNA, bin5.fa_assembly.RAST.CDS.2102, bin5.fa_assembly.RAST.CDS.566_mRNA, bin5.fa_assembly.RAST.CDS.566, bin5.fa_assembly.RAST.CDS.2173, bin5.fa_assembly.RAST.CDS.2173_mRNA, bin5.fa_assembly.RAST.CDS.343, bin5.fa_assembly.RAST.CDS.343_mRNA, bin5.fa_assembly.RAST.CDS.1225, bin5.fa_assembly.RAST.CDS.1225_mRNA